cis-vaccenate biosynthesis in Turicimonas muris
Subsystem of YL45 (AGStecher/OMM12-Resource), a genome-scale metabolic model of Turicimonas muris. It holds 52 reactions and 8 genes.

reaction | equation | compartment | EC | gene rule | PMID
rxn05324_c0: Dodecanoyl-[acyl-carrier protein]:malonyl-CoA C-acyltransferase(decarboxylating, oxoacyl- and enoyl-reducing) | H+ + NADH + (2E)-Dodecenoyl-[acp] → NAD + Dodecanoyl-ACP | cytosol | 1.3.1.9 | QQQ95969_1 or QQQ96344_1 or QQQ96967_1 | -
rxn05345_c0: dodecanoyl-[acyl-carrier-protein]:malonyl-[acyl-carrier-protein] C-acyltransferase (decarboxylating) | H+ + Dodecanoyl-ACP + Malonyl-acyl-carrierprotein- → CO2 + 3-oxotetradecanoyl-acp + ACP | cytosol | 2.3.1.179, 2.3.1.41 | QQQ95969_1 or QQQ96633_1 or QQQ96636_1 | -
rxn05342_c0: (3R)-3-Hydroxytetradecanoyl-[acyl-carrier-protein]:NADP+ oxidoreductase | NADP + HMA ⇌ H+ + NADPH + 3-oxotetradecanoyl-acp | cytosol | 1.1.1.100 | QQQ95969_1 or QQQ96634_1 | -
rxn06556_c0: Dodecanoyl-[acyl-carrier-protein] hydrolase | H2O + Dodecanoyl-ACP → H+ + ACP + ddca | cytosol | 3.1.2.21 | QQQ96767_1 or QQQ97945_1 | -
rxn05329_c0: (3R)-3-Hydroxybutanoyl-[acyl-carrier-protein] hydro-lyase | (R)-3-Hydroxybutanoyl-[acyl-carrier protein] → H2O + But-2-enoyl-[acyl-carrier protein] | cytosol | 4.2.1.59, 4.2.1.58, 4.2.1.60, 4.2.1.61 | - | -
rxn05322_c0: Butyryl-[acyl-carrier protein]:malonyl-CoA C-acyltransferase(decarboxylating, oxoacyl- and enoyl-reducing) | H+ + NADH + But-2-enoyl-[acyl-carrier protein] → NAD + Butyryl-ACP | cytosol | 1.3.1.9 | QQQ95969_1 or QQQ96344_1 or QQQ96967_1 | -
rxn05346_c0: butyryl-[acyl-carrier protein]:malonyl-[acyl-carrier-protein] C-acyltransferase (decarboxylating) | H+ + Butyryl-ACP + Malonyl-acyl-carrierprotein- → CO2 + 3-Oxohexanoyl-[acp] + ACP | cytosol | 2.3.1.179, 2.3.1.41 | QQQ95969_1 or QQQ96633_1 or QQQ96636_1 | -
rxn05337_c0: (3R)-3-Hydroxyhexanoyl-[acyl-carrier-protein]:NADP+ oxidoreductase | NADP + D-3-Hydroxyhexanoyl-[acp] ⇌ H+ + NADPH + 3-Oxohexanoyl-[acp] | cytosol | 1.1.1.100 | QQQ95969_1 or QQQ96634_1 | -
rxn07981_c0: 3-hydroxyacyl-[acyl-carrier-protein] dehydratase (n-C4:0) | (R)-3-Hydroxyacyl-[acyl-carrier protein] ⇌ H2O + But-2-enoyl-[acyl-carrier protein] | cytosol | 4.2.1.59, 4.2.1.58, 4.2.1.60, 4.2.1.61 | - | -
rxn05330_c0: (3R)-3-Hydroxybutanoyl-[acyl-carrier-protein] hydro-lyase | D-3-Hydroxyhexanoyl-[acp] ⇌ H2O + (2E)-Hexenoyl-[acp] | cytosol | 2.3.1.86 | QQQ95969_1 | -
rxn05326_c0: Hexanoyl-[acyl-carrier protein]:malonyl-CoA C-acyltransferase(decarboxylating, oxoacyl- and enoyl-reducing) | H+ + NADH + (2E)-Hexenoyl-[acp] → NAD + Hexanoyl-ACP | cytosol | 1.3.1.9 | QQQ95969_1 or QQQ96344_1 or QQQ96967_1 | -
rxn05350_c0: hexanoyl-[acyl-carrier protein]:malonyl-[acyl-carrier-protein] C-acyltransferase (decarboxylating) | H+ + Hexanoyl-ACP + Malonyl-acyl-carrierprotein- → CO2 + 3-oxooctanoyl-acp + ACP | cytosol | 2.3.1.179, 2.3.1.41 | QQQ95969_1 or QQQ96633_1 or QQQ96636_1 | -
rxn05341_c0: (3R)-3-Hydroxyoctanoyl-[acyl-carrier-protein]:NADP+ oxidoreductase | NADP + (R)-3-Hydroxyoctanoyl-[acyl-carrier protein] ⇌ H+ + NADPH + 3-oxooctanoyl-acp | cytosol | 1.1.1.100 | QQQ95969_1 or QQQ96634_1 | -
rxn05332_c0: (3R)-3-Hydroxypalmitoyl-[acyl-carrier-protein] hydro-lyase | R-3-hydroxypalmitoyl-acyl-carrierprotein- ⇌ H2O + (2E)-Hexadecenoyl-[acp] | cytosol | 2.3.1.86 | QQQ95969_1 | -
rxn05328_c0: Hexadecanoyl-[acyl-carrier protein]:malonyl-CoA C-acyltransferase(decarboxylating, oxoacyl- and enoyl-reducing) | H+ + NADH + (2E)-Hexadecenoyl-[acp] → NAD + hexadecanoyl-acp | cytosol | 1.3.1.9 | QQQ95969_1 or QQQ96344_1 or QQQ96967_1 | -
rxn08392_c0: trans hexadecenoyl-[acp] reductase | H+ + NADH + (2E)-Hexadecenoyl-[acp] → NAD + Palmitoyl-ACP | cytosol | 1.3.1.9 | QQQ96344_1 or QQQ96967_1 | -
rxn05334_c0: (3R)-3-Hydroxybutanoyl-[acyl-carrier-protein] hydro-lyase | (R)-3-Hydroxyoctanoyl-[acyl-carrier protein] → H2O + (2E)-Octenoyl-[acp] | cytosol | 2.3.1.86 | QQQ95969_1 | -
rxn05325_c0: Octanoyl-[acyl-carrier protein]:malonyl-CoA C-acyltransferase(decarboxylating, oxoacyl- and enoyl-reducing) | H+ + NADH + (2E)-Octenoyl-[acp] → NAD + Octanoyl-ACP | cytosol | 1.3.1.9 | QQQ95969_1 or QQQ96344_1 or QQQ96967_1 | -
rxn05343_c0: Octanoyl-[acyl-carrier protein]:malonyl-[acyl-carrier-protein] C-acyltransferase (decarboxylating) | H+ + Octanoyl-ACP + Malonyl-acyl-carrierprotein- → CO2 + 3-oxodecanoyl-acp + ACP | cytosol | 2.3.1.179, 2.3.1.41 | QQQ95969_1 or QQQ96633_1 or QQQ96636_1 | -
rxn05338_c0: (3R)-3-Hydroxydecanoyl-[acyl-carrier-protein]:NADP+ oxidoreductase | H+ + NADPH + 3-oxodecanoyl-acp → NADP + (R)-3-Hydroxydecanoyl-[acyl-carrier protein] | cytosol | 1.1.1.100 | QQQ95969_1 or QQQ96634_1 | -
rxn05333_c0: (3R)-3-Hydroxybutanoyl-[acyl-carrier-protein] hydro-lyase | (R)-3-Hydroxydecanoyl-[acyl-carrier protein] ⇌ H2O + (2E)-Decenoyl-[acp] | cytosol | 2.3.1.86 | QQQ95969_1 | -
rxn05327_c0: Decanoyl-[acyl-carrier protein]:malonyl-CoA C-acyltransferase(decarboxylating, oxoacyl- and enoyl-reducing) | H+ + NADH + (2E)-Decenoyl-[acp] → NAD + Decanoyl-ACP | cytosol | 1.3.1.9 | QQQ95969_1 or QQQ96344_1 or QQQ96967_1 | -
rxn05348_c0: Decanoyl-[acyl-carrier protein]:malonyl-[acyl-carrier-protein] C-acyltransferase (decarboxylating) | H+ + Decanoyl-ACP + Malonyl-acyl-carrierprotein- → CO2 + 3-oxododecanoyl-acp + ACP | cytosol | 2.3.1.179, 2.3.1.41 | QQQ95969_1 or QQQ96633_1 or QQQ96636_1 | -
rxn05340_c0: (3R)-3-Hydroxydodecanoyl-[acyl-carrier-protein]:NADP+ oxidoreductase | NADP + D-3-Hydroxydodecanoyl-[acp] ⇌ H+ + NADPH + 3-oxododecanoyl-acp | cytosol | 1.1.1.100 | QQQ95969_1 or QQQ96634_1 | -
rxn08433_c0: fatty-acyl-ACP hydrolase | H2O + Decanoyl-ACP → H+ + ACP + Decanoate | cytosol | 3.1.2.14 | - | -
rxn08438_c0: fatty-acyl-ACP hydrolase | H2O + Octanoyl-ACP → H+ + ACP + octanoate | cytosol | 3.1.2.14 | - | -
rxn05335_c0: (3R)-3-Hydroxypalmitoyl-[acyl-carrier-protein] hydro-lyase | HMA ⇌ H2O + (2E)-Tetradecenoyl-[acp] | cytosol | 2.3.1.86 | QQQ95969_1 | -
rxn05323_c0: Tetradecanoyl-[acyl-carrier protein]:malonyl-CoA C-acyltransferase(decarboxylating, oxoacyl- and enoyl-reducing) | H+ + NADH + (2E)-Tetradecenoyl-[acp] → NAD + Myristoyl-ACP | cytosol | 1.3.1.9 | QQQ95969_1 or QQQ96344_1 or QQQ96967_1 | -
rxn05344_c0: Tetradecanoyl-[acyl-carrier protein]:malonyl-[acyl-carrier-protein] C-acyltransferase (decarboxylating) | H+ + Myristoyl-ACP + Malonyl-acyl-carrierprotein- → CO2 + 3-oxohexadecanoyl-acp + ACP | cytosol | 2.3.1.179, 2.3.1.41 | QQQ95969_1 or QQQ96633_1 or QQQ96636_1 | -
rxn05336_c0: (3R)-3-Hydroxypalmitoyl-[acyl-carrier-protein]:NADP+ oxidoreductase | NADP + R-3-hydroxypalmitoyl-acyl-carrierprotein- ⇌ H+ + NADPH + 3-oxohexadecanoyl-acp | cytosol | 1.1.1.100 | QQQ95969_1 or QQQ96634_1 | -
rxn08434_c0: fatty-acyl-ACP hydrolase | H2O + Myristoyl-ACP → H+ + ACP + Myristic acid | cytosol | 3.1.2.14 | - | -
rxn05339_c0: (3R)-3-Hydroxybutanoyl-[acyl-carrier protein]:NADP+ oxidoreductase | NADP + (R)-3-Hydroxybutanoyl-[acyl-carrier protein] ⇌ H+ + NADPH + Acetoacetyl-ACP | cytosol | 1.1.1.100 | QQQ95969_1 or QQQ96634_1 | -
rxn05347_c0: Acyl-[acyl-carrier-protein]:malonyl-[acyl-carrier-protein] C-acyltransferase (decarboxylating) | H+ + Malonyl-acyl-carrierprotein- + Acetyl-ACP → CO2 + Acetoacetyl-ACP + ACP | cytosol | 2.3.1.179, 2.3.1.41 | QQQ95969_1 or QQQ96633_1 or QQQ96636_1 | -
rxn05994_c0: acyl-[acyl-carrier-protein]:NAD+ oxidoreductase | H+ + NADH + trans-2,3-Dehydroacyl-[acyl-carrier protein] → NAD + Acyl-[acyl-carrier protein] | cytosol | 1.3.1.9 | QQQ96344_1 or QQQ96967_1 | -
rxn06698_c0: (3R)-3-Hydroxypalmitoyl-[acyl-carrier protein] hydro-lyase | R-3-hydroxypalmitoyl-acyl-carrierprotein- ⇌ H2O + 2-Hexadecenoyl-[acyl-carrier protein] | cytosol | 4.2.1.59, 4.2.1.58, 4.2.1.60, 4.2.1.61 | - | -
rxn07579_c0: rxn07579 | H+ + NADH + (2E)-Octadecenoyl-[acp] → NAD + Stearoyl-[acyl-carrier protein] | cytosol | 1.3.1.9 | QQQ96344_1 or QQQ96967_1 | -
rxn34724_c0: RXN-9548 | H2O + Stearoyl-[acyl-carrier protein] → H+ + ACP + ocdca | cytosol | 3.1.2.14 | - | -
rxn07987_c0: 3-oxoacyl-[acyl-carrier-protein] reductase (n-C12:1) | H+ + NADPH + 3-oxo-cis-dodec-5-enoyl-[acyl-carrier protein] ⇌ NADP + (R)-3-hydroxy-cis-dodec-5-enoyl-[acyl-carrier protein] | cytosol | 1.1.1.100 | QQQ96634_1 | -
rxn07976_c0: 3-hydroxyacyl-[acyl-carrier-protein] dehydratase (n-C12:1) | (R)-3-hydroxy-cis-dodec-5-enoyl-[acyl-carrier protein] → H2O + trans-3-cis-5-dodecenoyl-[acyl-carrier protein] | cytosol | 4.2.1.59, 4.2.1.58, 4.2.1.60, 4.2.1.61 | - | -
rxn08386_c0: enoyl-[acyl-carrier-protein] reductase (NADH) (n-C12:1) | H+ + NADH + trans-3-cis-5-dodecenoyl-[acyl-carrier protein] ⇌ NAD + cis-dodec-5-enoyl-[acyl-carrier protein] | cytosol | 1.3.1.9 | QQQ96344_1 or QQQ96967_1 | -
rxn07989_c0: 3-oxoacyl-[acyl-carrier-protein] reductase (n-C14:1) | H+ + NADPH + 3-oxo-cis-myristol-7-eoyl-[acyl-carrier protein] ⇌ NADP + (R)-3-hydroxy-cis-myristol-7-eoyl-[acyl-carrier protein] | cytosol | 1.1.1.100 | QQQ96634_1 | -
rxn07977_c0: 3-hydroxyacyl-[acyl-carrier-protein] dehydratase (n-C14:1) | (R)-3-hydroxy-cis-myristol-7-eoyl-[acyl-carrier protein] → H2O + trans-3-cis-7-myristoleoyl-[acyl-carrier protein] | cytosol | 4.2.1.59, 4.2.1.58, 4.2.1.60, 4.2.1.61 | - | -
rxn08390_c0: enoyl-[acyl-carrier-protein] reductase (NADH) (n-C14:1) | H+ + NADH + trans-3-cis-7-myristoleoyl-[acyl-carrier protein] ⇌ NAD + Tetradecenoyl-ACP | cytosol | 1.3.1.9 | QQQ96344_1 or QQQ96967_1 | -
rxn07991_c0: 3-oxoacyl-[acyl-carrier-protein] reductase (n-C16:1) | H+ + NADPH + 3-oxo-cis-palm-9-eoyl-[acyl-carrier protein] ⇌ NADP + (R)-3-hydroxy-cis-palm-9-eoyl-[acyl-carrier protein] | cytosol | 1.1.1.100 | QQQ96634_1 | -
rxn07978_c0: 3-hydroxyacyl-[acyl-carrier-protein] dehydratase (n-C16:1) | (R)-3-hydroxy-cis-palm-9-eoyl-[acyl-carrier protein] → H2O + trans-3-cis-9-palmitoleoyl-[acyl-carrier protein] | cytosol | 4.2.1.59, 4.2.1.58, 4.2.1.60, 4.2.1.61 | - | -
rxn08394_c0: enoyl-[acyl-carrier-protein] reductase (NADH) (n-C16:1) | H+ + NADH + trans-3-cis-9-palmitoleoyl-[acyl-carrier protein] ⇌ NAD + Hexadecenoyl-ACP | cytosol | 1.3.1.9 | QQQ96344_1 or QQQ96967_1 | -
rxn07992_c0: 3-oxoacyl-[acyl-carrier-protein] reductase (n-C18:0) | H+ + NADPH + 3-Oxooctadecanoyl-[acyl-carrier protein] ⇌ NADP + R-3-Hydroxyoctadecanoyl-acyl-carrierprotein- | cytosol | 1.1.1.100 | QQQ96634_1 | -
rxn07979_c0: 3-hydroxyacyl-[acyl-carrier-protein] dehydratase (n-C18:0) | R-3-Hydroxyoctadecanoyl-acyl-carrierprotein- → H2O + trans-octadec-2-enoyl-[acyl-carrier protein] | cytosol | 4.2.1.59, 4.2.1.58, 4.2.1.60, 4.2.1.61 | - | -
rxn07993_c0: 3-oxoacyl-[acyl-carrier-protein] reductase (n-C18:1) | H+ + NADPH + 3-oxo-cis-vacc-11-enoyl-[acyl-carrier protein] ⇌ NADP + (R)-3-hydroxy-cis-vacc-11-enoyl-[acyl-carrier protein] | cytosol | 1.1.1.100 | QQQ96634_1 | -
rxn07980_c0: 3-hydroxyacyl-[acyl-carrier-protein] dehydratase (n-C18:1) | (R)-3-hydroxy-cis-vacc-11-enoyl-[acyl-carrier protein] → H2O + trans-3-cis-11-vacceoyl-[acyl-carrier protein] | cytosol | 4.2.1.59, 4.2.1.58, 4.2.1.60, 4.2.1.61 | - | -
rxn08398_c0: enoyl-[acyl-carrier-protein] reductase (NADH) (n-C18:1) | H+ + NADH + trans-3-cis-11-vacceoyl-[acyl-carrier protein] ⇌ NAD + Octadecenoyl-ACP | cytosol | 1.3.1.9 | QQQ96344_1 or QQQ96967_1 | -
rxn09456_c0: fatty-acyl-ACP hydrolase | H2O + Octadecanoyl-ACP → H+ + ACP + ocdca | cytosol | 3.1.2.14 | - | -